Biotin metabolism in Escherichia coli DEC14C
Subsystem of AGORA2 Escherichia coli DEC14C, a genome-scale metabolic model of Escherichia coli DEC14C, version 2.01. It holds 19 reactions and 13 genes.

reaction | equation | compartment | EC | gene rule | PMID
8-amino-7-oxononanoate synthase | L-alanine + H+ + Pimeloyl-CoA <=> 8-Amino-7-oxononanoate + CO2 + CoA | cytosol | 2.3.1.47 | - | -
adenosylmethionine-8-amino-7-oxononanoate transaminase | 8-Amino-7-oxononanoate + S-Adenosyl-L-methionine <=> S-Adenosyl-4-methylthio-2-oxobutanoate + 7,8-Diaminononanoate | cytosol | 2.6.1.62 | 868203.3.947.peg | -
dethiobiotin synthase | ATP + CO2 + 7,8-Diaminononanoate => ADP + Dethiobiotin + 3 H+ + phosphate | cytosol | 6.3.3.3 | 868203.3.1842.peg or 868203.3.951.peg | -
Biotin synthase | S-Adenosyl-L-methionine + Dethiobiotin + Sulfur => Biotin + 5-Deoxyadenosine + H+ + L-methionine | cytosol | 2.8.1.6 | 868203.3.948.peg | -
Biotin-amide amidohydrolase | Biotin amide + H2O <=> Biotin + Ammonium | cytosol | - | BD97_RS02275 or WP_001295506.1 | -
Biotin sulfoxide reductase | d-biotin d-sulfoxide + H+ + NADH => Biotin + H2O + NAD+ | cytosol | 1.-.-.- | WP_001371378.1 or BD97_RS04790 | -
Biotin sulfoxide reductase | d-biotin d-sulfoxide + H+ + NADPH => Biotin + H2O + NADP+ | cytosol | 1.-.-.- | WP_001371378.1 or BD97_RS04790 | -
biotin-carboxyl-carrier-protein:carbon-dioxide ligase (ADP-forming) | Holocarboxylase (biotin covalent bound to Lys residue of apoC) + ATP + Bicarbonate => ADP + Carboxybiotin-carboxyl-carrier protein + H+ + phosphate | cytosol | - | (BD97_RS02175 and BD97_RS06190 and unknown gene and BD97_RS06195) or WP_000815522.1 | -
Biotinidase (Biotin) | Biocytin + H2O => Biotin + L-lysine | cytosol | 3.5.1.12 | BD97_RS02275 or WP_001295506.1 | -
Malonyl-CoA methyltransferase BioC | S-Adenosyl-L-methionine + Malonyl-CoA => S-Adenosyl-L-homocysteine + Malonyl-CoA methyl ester | cytosol | 2.1.1.197 | - | -
Malonyl-CoA condensation catalyzed by FabH | H+ + Malonyl-[acyl-carrier protein] + Malonyl-CoA methyl ester => 3-ketoglutaryl-ACP methyl ester + CO2 + CoA | cytosol | - | - | -
3-ketoacyl-ACP-reductase (FabG) | 3-ketoglutaryl-ACP methyl ester + H+ + NADPH => 3-hydroxyglutaryl-ACP methyl ester + NADP+ | cytosol | - | - | -
3-hydroxyacyl-ACP-dehydratase (FabZ) | 3-hydroxyglutaryl-ACP methyl ester => Enoylglutaryl-ACP methyl ester + H2O | cytosol | - | - | -
Enoyl-ACP-reductase (FabI) | Enoylglutaryl-ACP methyl ester + H+ + NADPH => Glutaryl-ACP methyl ester + NADP+ | cytosol | - | - | -
Glutaryl-ACP condensation catalyzed by FabB or FabF | Glutaryl-ACP methyl ester + H+ + Malonyl-[acyl-carrier protein] => 3-ketopimeloyl-ACP methyl ester + acyl carrier protein + CO2 | cytosol | - | - | -
3-ketoacyl-ACP-reductase (FabG) | 3-ketopimeloyl-ACP methyl ester + H+ + NADPH => 3-hydroxypimeloyl-ACP methyl ester + NADP+ | cytosol | - | - | -
3-hydroxyacyl-ACP-dehydratase (FabZ) | 3-hydroxypimeloyl-ACP methyl ester => Enoylpimeloyl-ACP methyl ester + H2O | cytosol | - | - | -
Enoyl-ACP-reductase (FabI) | Enoylpimeloyl-ACP methyl ester + H+ + NADPH => NADP+ + Pimeloyl-ACP methyl ester | cytosol | - | - | -
Cleavage of ester from pimeloyl-ACP methyl ester (BioH) | H2O + Pimeloyl-ACP methyl ester => H+ + methanol + Pimeloyl-ACP | cytosol | 3.1.1.85 | 868203.3.3969_4.peg | -

Genes: 868203.3.947.peg, BD97_RS02275, WP_001295506.1, WP_001371378.1, BD97_RS04790, BD97_RS02175, BD97_RS06190, BD97_RS06195, WP_000815522.1, 868203.3.948.peg, 868203.3.1842.peg, 868203.3.951.peg, 868203.3.3969_4.peg